Cysteine Metabolism in an organism or community that the file does not name
Subsystem of SRR9275443.asm1 (Gibbons-Lab/2021_microbiome_course_data), a genome-scale metabolic model of an organism or community that the file does not name. It holds 13 reactions and 13 genes.
The model file names no subsystems; reactions are grouped by the subsystem or pathway that their identifiers have in BiGG, VMH, KEGG or MetaCyc, so a group may be only a fragment of its pathway.

- 3-Sulfino-L-alanine + 2-Oxoglutarate + H+ <-> 3-Sulfinopyruvate + L-Glutamate in the cytosol. 3-sulfino-alanine transaminase (irreversible) (EC 2.6.1.1), encoded by k141_18_5.
- Cys Gly + H2O -> L-Cysteine + Glycine in the cytosol. Alanyl aminopeptidase (cys-gly) (EC 3.4.11.1, 3.4.11.2, 3.4.11.23, 3.4.13.-, 3.4.13.18), encoded by k141_28_52 or k141_28_79 or k141_62_19.
- L-Cysteine + H2O -> Hydrogen sulfide + Ammonium + Pyruvate in the cytosol. Cysteine Desulfhydrase (EC 4.4.1.1, 4.4.1.28, 4.4.1.8), encoded by k141_18_23 or k141_33_109 or k141_43_63 or k141_62_55.
- O-Acetyl-L-serine + Hydrogen sulfide -> Acetate + L-Cysteine + H+ in the cytosol. Cysteine synthase (EC 2.5.1.47, 2.5.1.65), encoded by k141_4_10 or k141_62_54.
- L-Cysteine <-> L-Alanine + Sulfur in the cytosol. Cysteine desulfurase, encoded by k141_28_79.
- 2-Oxoglutarate + L-Cysteine -> L-Glutamate + Mercaptopyruvate in the cytosol. Cysteine transaminase (EC 2.6.1.1, 2.6.1.3), encoded by k141_18_5 or k141_43_14.
- O-Acetyl-L-serine + Hydrogen sulfide -> Acetate + L-Cysteine + H+ in the cytosol. Cysteine synthase (EC 2.5.1.47, 2.5.1.65), encoded by k141_62_54.
- 3-Sulfino-L-alanine + 2-Oxoglutarate + H+ -> 3-Sulfinopyruvate + L-Glutamate in the cytosol. ASPA2, encoded by k141_18_5.
- 3'-Phosphoadenylyl sulfate + Reduced thioredoxin -> 2 H+ + Adenosine 3',5'-bisphosphate + Sulfite + Oxidized thioredoxin in the cytosol. Phosphoadenylyl-sulfate reductase (thioredoxin) (EC 1.8.4.8), encoded by k141_42_21.
- Acetyl-CoA + L-Serine <-> O-Acetyl-L-serine + Coenzyme A in the cytosol. Serine O-acetyltransferase (EC 2.3.1.30), encoded by k141_56_25.
- O-Acetyl-L-serine + Reduced thioredoxin + Thiosulfate -> Acetate + L-Cysteine + H+ + Sulfite + Oxidized thioredoxin in the cytosol. Cysteine synthase  Thiosulfate (EC 2.5.1.47, 2.5.1.49, 4.2.99.8), encoded by k141_4_10 or k141_62_54.
- O-Acetyl-L-serine + Thiosulfate -> Acetate + S-Sulfo-L-cysteine in the cytosol. O-acetyl-L-serine sulfhydrylase (EC 2.5.1.47), encoded by k141_33_109 or k141_62_54.
- 2 Reduced glutathione + S-Sulfo-L-cysteine -> L-Cysteine + Oxidized glutathione + H+ + Sulfite in the cytosol. S-sulfo-L-cysteine sulfite lyase, no gene assigned.